Novobiocin biosynthesis in Brucella melitensis biotype 1 (strain 16M / ATCC 23456 / NCTC 10094)
Subsystem of Path2Models BMID000000140428, a genome-scale metabolic model of Brucella melitensis biotype 1 (strain 16M / ATCC 23456 / NCTC 10094). It holds 2 reactions and 5 genes.
The model assigns no subsystems; reactions are grouped by the KEGG pathway of their KEGG reaction, so a group may be only a fragment of its pathway. Arrows are two-way because the pipeline did not curate directions.

- 2-oxoglutarate + L-tyrosine zwitterion <=> 3-(4-hydroxyphenyl)pyruvate + L-glutamate in the intracellular. L-tyrosine:2-oxoglutarate aminotransferase (EC 2.6.1.1, 2.6.1.5, 2.6.1.57, 2.6.1.9), encoded by BME_RS02590 [BMEI0516] or hisC [BMEI0080] or BMEI1308 or BMEI1309.
- prephenate + NAD(+) <=> NADH(2-) + CO(2) + 3-(4-hydroxyphenyl)pyruvate in the intracellular. Prephenate:NAD+ oxidoreductase(decarboxylating) (EC 1.3.1.12, 1.3.1.43, 1.3.1.52), encoded by BME_RS00365 [BMEI0079].

Genes: BME_RS02590, hisC, BMEI1308, BMEI1309, BME_RS00365